Pathway: Metabolic pathways - Corynebacterium pseudotuberculosis 316 (part 3 of 5)
KEGG pathway cpg01100
Organism: Corynebacterium pseudotuberculosis 316 (Prokaryotes > Bacteria > Actinomycetota > Corynebacterium)
Derived from the reference map by orthology, which does not show that the pathway is active here.

Propanoyl-CoA metabolism, propanoyl-CoA => succinyl-CoA (module M00741, complete in this genome)
Step 1: Propanoyl-CoA <=> (S)-Methylmalonyl-CoA. ATP + Propanoyl-CoA + HCO3- <=> ADP + Orthophosphate + (S)-Methylmalonyl-CoA (R01859, EC 6.4.1.3). Catalysed by acetyl-CoA/propionyl-CoA/long-chain acyl-CoA carboxylase, biotin carboxylase, biotin carboxyl carrier protein: CP316_02550; propionyl-CoA/long-chain acyl-CoA carboxylase carboxyl transferase subunit: CP316_02595, CP316_02600; acyl-CoA carboxylase epsilon subunit: CP316_02590.
Step 2: (S)-Methylmalonyl-CoA <=> (R)-Methylmalonyl-CoA. (R)-Methylmalonyl-CoA <=> (S)-Methylmalonyl-CoA (R02765, EC 5.1.99.1). Catalysed by methylmalonyl-CoA/ethylmalonyl-CoA epimerase: mce (CP316_04435).
Step 3: (R)-Methylmalonyl-CoA <=> Succinyl-CoA (R00833, EC 5.4.99.2). Catalysed by methylmalonyl-CoA mutase: scpA (CP316_05530), CP316_05535.

Betaine biosynthesis, choline => betaine (module M00555, complete in this genome)
Step 1: Choline <=> Betaine aldehyde. Choline + Acceptor <=> Betaine aldehyde + Reduced acceptor (R01025, EC 1.1.99.1). Catalysed by choline dehydrogenase: betA (CP316_09240).
Step 2: Betaine aldehyde <=> Betaine. Betaine aldehyde + NAD+ + H2O <=> Betaine + NADH + 2 H+ (R02565, EC 1.2.1.8). Catalysed by betaine-aldehyde dehydrogenase: CP316_09230. Alternatively: Betaine aldehyde + NADP+ + H2O <=> Betaine + NADPH + 2 H+ (R02566, EC 1.2.1.8). Catalysed by betaine-aldehyde dehydrogenase: CP316_09230.

Dissimilatory nitrate reduction, nitrate => ammonia (module M00530, complete in this genome)
Step 1: Nitrate <=> Nitrite. Nitrite + Acceptor + H2O <=> Nitrate + Reduced acceptor (R00798, EC 1.7.99.-). Catalysed by nitrate reductase / nitrite oxidoreductase, alpha subunit: CP316_01970; nitrate reductase / nitrite oxidoreductase, beta subunit: narH (CP316_01965); nitrate reductase gamma subunit: narI (CP316_01955). Alternatively: Nitrate + Hydroquinone <=> Nitrite + Quinone + H2O (R09497, EC 1.7.5.1). Catalysed by nitrate reductase / nitrite oxidoreductase, alpha subunit: CP316_01970; nitrate reductase / nitrite oxidoreductase, beta subunit: narH; nitrate reductase gamma subunit: narI.
Step 2: Nitrite <=> Ammonia. Ammonia + 2 H2O + 6 Ferricytochrome c <=> Nitrite + 6 Ferrocytochrome c + 6 H+ (R05712, EC 1.7.2.2). Catalysed by nitrite reductase (cytochrome c-552): CP316_09555; cytochrome c nitrite reductase small subunit: nrfH (CP316_09560).

Arginine biosynthesis, ornithine => arginine (module M00844, complete in this genome)
Step 1: Carbamoyl phosphate + L-Ornithine <=> L-Citrulline. Carbamoyl phosphate + L-Ornithine <=> Orthophosphate + L-Citrulline (R01398, EC 2.1.3.3). Catalysed by ornithine carbamoyltransferase: argF (CP316_04960).
Step 2: L-Citrulline + L-Aspartate <=> N-(L-Arginino)succinate. ATP + L-Citrulline + L-Aspartate <=> AMP + Diphosphate + N-(L-Arginino)succinate (R01954, EC 6.3.4.5). Catalysed by argininosuccinate synthase: CP316_04970.
Step 3: N-(L-Arginino)succinate <=> L-Arginine + Fumarate. N-(L-Arginino)succinate <=> Fumarate + L-Arginine (R01086, EC 4.3.2.1). Catalysed by argininosuccinate lyase: argH (CP316_04975).

GDP-Man biosynthesis, Fru-6P => GDP-Man (module M01000, complete in this genome)
Step 1: D-Fructose 6-phosphate <=> D-Mannose 6-phosphate. D-Mannose 6-phosphate <=> D-Fructose 6-phosphate (R00772, EC 5.3.1.8). Catalysed by mannose-6-phosphate isomerase: manA (CP316_02700).
Step 2: D-Mannose 6-phosphate <=> D-Mannose 1-phosphate (R01818, EC 5.4.2.8). Catalysed by phosphomannomutase: CP316_00940, CP316_02520, CP316_02690.
Step 3: D-Mannose 1-phosphate <=> GDP-mannose. GTP + D-Mannose 1-phosphate <=> Diphosphate + GDP-mannose (R00885, EC 2.7.7.13). Catalysed by mannose-1-phosphate guanylyltransferase: CP316_02665.

Cysteine biosynthesis, serine => cysteine (module M00021, complete in this genome)
Step 1: L-Serine <=> O-Acetyl-L-serine. L-Serine + Acetyl-CoA <=> O-Acetyl-L-serine + CoA (R00586, EC 2.3.1.30). Catalysed by serine O-acetyltransferase: cysE (CP316_08790).
Step 2: O-Acetyl-L-serine + Hydrogen sulfide <=> L-Cysteine. O-Acetyl-L-serine + Hydrogen sulfide <=> L-Cysteine + Acetate (R00897, EC 2.5.1.47). Catalysed by cysteine synthase: cysK (CP316_08785).

Phosphate acetyltransferase-acetate kinase pathway, acetyl-CoA => acetate (module M00579, complete in this genome)
Step 1: Acetyl-CoA <=> Acetyl phosphate. Acetyl-CoA + Orthophosphate <=> CoA + Acetyl phosphate (R00230, EC 2.3.1.8). Catalysed by phosphate acetyltransferase: CP316_09485.
Step 2: Acetyl phosphate <=> Acetate. ATP + Acetate <=> ADP + Acetyl phosphate (R00315, EC 2.7.2.1). Catalysed by acetate kinase: CP316_09480.

Glycogen degradation, glycogen => glucose-6P (module M00855, complete in this genome)
Step 1: Starch <=> D-Glucose 1-phosphate. Starch + Orthophosphate <=> Amylose + D-Glucose 1-phosphate (R02111, EC 2.4.1.1). Catalysed by glycogen phosphorylase: glgP (CP316_06960); 4-alpha-glucanotransferase: malQ (CP316_07840); pullulanase: pulA (CP316_03670).
Step 2: D-Glucose 1-phosphate <=> D-Glucose 6-phosphate (R08639, EC 5.4.2.2). Catalysed by phosphoglucomutase: CP316_08720.

Tetrahydrofolate biosynthesis, GTP => THF (module M00126, partly present)
Step 1: GTP <=> Formamidopyrimidine nucleoside triphosphate. GTP + H2O <=> Formamidopyrimidine nucleoside triphosphate (R00428, EC 3.5.4.16). Catalysed by GTP cyclohydrolase IA: folE (CP316_09280).
Step 2: Formamidopyrimidine nucleoside triphosphate <=> 2,5-Diaminopyrimidine nucleoside triphosphate. Formamidopyrimidine nucleoside triphosphate + H2O <=> 2,5-Diaminopyrimidine nucleoside triphosphate + Formate (R05046, EC 3.5.4.16). Catalysed by GTP cyclohydrolase IA: folE.
Step 3: 2,5-Diaminopyrimidine nucleoside triphosphate <=> 2,5-Diamino-6-(5'-triphosphoryl-3',4'-trihydroxy-2'-oxopentyl)-amino-4-oxopyrimidine (R05048, EC 3.5.4.16). Catalysed by GTP cyclohydrolase IA: folE.
Step 4: 2,5-Diamino-6-(5'-triphosphoryl-3',4'-trihydroxy-2'-oxopentyl)-amino-4-oxopyrimidine <=> 7,8-Dihydroneopterin 3'-triphosphate. 7,8-Dihydroneopterin 3'-triphosphate + H2O <=> 2,5-Diamino-6-(5'-triphosphoryl-3',4'-trihydroxy-2'-oxopentyl)-amino-4-oxopyrimidine (R04639, EC 3.5.4.16). Catalysed by GTP cyclohydrolase IA: folE.
Step 5: 7,8-Dihydroneopterin 3'-triphosphate <=> Dihydroneopterin phosphate. Reaction R04638. No gene is listed for this step.
Step 6: Dihydroneopterin phosphate <=> 7,8-Dihydroneopterin. Reaction R04621. No gene is listed for this step.
Step 7: 7,8-Dihydroneopterin <=> 6-(Hydroxymethyl)-7,8-dihydropterin. 7,8-Dihydroneopterin <=> Glycolaldehyde + 6-(Hydroxymethyl)-7,8-dihydropterin (R03504, EC 4.1.2.25). Catalysed by 7,8-dihydroneopterin aldolase/epimerase/oxygenase: folB (CP316_09270).
Step 8: 6-(Hydroxymethyl)-7,8-dihydropterin <=> 6-Hydroxymethyl-7,8-dihydropterin diphosphate. ATP + 6-(Hydroxymethyl)-7,8-dihydropterin <=> AMP + 6-Hydroxymethyl-7,8-dihydropterin diphosphate (R03503, EC 2.7.6.3). Catalysed by 2-amino-4-hydroxy-6-hydroxymethyldihydropteridine diphosphokinase: folK (CP316_09265).
Step 9: From the product of step 7: 6-(Hydroxymethyl)-7,8-dihydropterin <=> Dihydropteroate. 6-(Hydroxymethyl)-7,8-dihydropterin + 4-Aminobenzoate <=> Dihydropteroate + H2O (R03066, EC 2.5.1.15). Catalysed by dihydropteroate synthase: folP (CP316_09275).
Step 10: From the product of step 8: 6-Hydroxymethyl-7,8-dihydropterin diphosphate <=> Dihydropteroate. 6-Hydroxymethyl-7,8-dihydropterin diphosphate + 4-Aminobenzoate <=> Diphosphate + Dihydropteroate (R03067, EC 2.5.1.15). Catalysed by dihydropteroate synthase: folP.
Step 11: Dihydropteroate <=> Dihydrofolate. ATP + Dihydropteroate + L-Glutamate <=> ADP + Orthophosphate + Dihydrofolate (R02237, EC 6.3.2.12, 6.3.2.17). Catalysed by dihydrofolate synthase / folylpolyglutamate synthase: CP316_08110.
Step 12: Dihydrofolate <=> Tetrahydrofolate. Tetrahydrofolate + NAD+ <=> Dihydrofolate + NADH + H+ (R00936, EC 1.5.1.3). Catalysed by dihydrofolate reductase: CP316_03300. Alternatively: Tetrahydrofolate + NADP+ <=> Dihydrofolate + NADPH + H+ (R00939, EC 1.5.1.3). Catalysed by dihydrofolate reductase: CP316_03300.

Cobalamin biosynthesis, aerobic, uroporphyrinogen III => precorrin 2 => cobyrinate a,c-diamide (module M00925, partly present)
Step 1: Uroporphyrinogen III <=> Precorrin 2. 2 S-Adenosyl-L-methionine + Uroporphyrinogen III <=> 2 S-Adenosyl-L-homocysteine + Precorrin 2 (R03194, EC 2.1.1.107). Catalysed by uroporphyrin-III C-methyltransferase: cobA (CP316_06650); uroporphyrinogen III methyltransferase / synthase: CP316_01460.
Step 2: Precorrin 2 <=> Precorrin 3A. S-Adenosyl-L-methionine + Precorrin 2 <=> S-Adenosyl-L-homocysteine + Precorrin 3A + H+ (R03948, EC 2.1.1.130). Catalysed by precorrin-2 C20-methyltransferase / precorrin-3B C17-methyltransferase: cobJ (CP316_05310).
Step 3: Precorrin 3A <=> Precorrin 3B. Precorrin 3A + Oxygen + NADH + H+ <=> Precorrin 3B + NAD+ + H2O (R05217, EC 1.14.13.83). Catalysed by precorrin-3B synthase: CP316_05300.
Step 4: Precorrin 3B <=> Precorrin 4. S-Adenosyl-L-methionine + Precorrin 3B <=> S-Adenosyl-L-homocysteine + Precorrin 4 (R05180, EC 2.1.1.131). Catalysed by precorrin-2 C20-methyltransferase / precorrin-3B C17-methyltransferase: cobJ.
Step 5: Precorrin 4 <=> Precorrin 5. S-Adenosyl-L-methionine + Precorrin 4 <=> S-Adenosyl-L-homocysteine + Precorrin 5 (R05181, EC 2.1.1.133). Catalysed by precorrin-4/cobalt-precorrin-4 C11-methyltransferase: cobM (CP316_05320).
Step 6: Precorrin 5 <=> Precorrin 6X. Precorrin 6X + Acetate + S-Adenosyl-L-homocysteine <=> Precorrin 5 + S-Adenosyl-L-methionine + H2O (R05219, EC 2.1.1.152). Catalysed by precorrin-6A synthase: cobF (CP316_03290).
Step 7: Precorrin 6X <=> Precorrin 6Y. Precorrin 6Y + NADP+ <=> Precorrin 6X + NADPH + H+ (R05150, EC 1.3.1.54). Catalysed by precorrin-6A/cobalt-precorrin-6A reductase: CP316_05315.
Step 8: Precorrin 6Y <=> Precorrin 8X. 2 S-Adenosyl-L-methionine + Precorrin 6Y <=> 2 S-Adenosyl-L-homocysteine + Precorrin 8X + CO2 (R05149, EC 2.1.1.132). Catalysed by precorrin-6B C5,15-methyltransferase / cobalt-precorrin-6B C5,C15-methyltransferase: CP316_05325.
Step 9: Precorrin 8X <=> Hydrogenobyrinate (R05177, EC 5.4.99.61). Catalysed by precorrin-8X/cobalt-precorrin-8 methylmutase: CP316_05305.
Step 10: Hydrogenobyrinate <=> Hydrogenobyrinate a,c diamide. Hydrogenobyrinate + 2 L-Glutamine + 2 ATP + 2 H2O <=> Hydrogenobyrinate a,c diamide + 2 Orthophosphate + 2 L-Glutamate + 2 ADP (R05224, EC 6.3.5.9). Catalysed by cobyrinic acid a,c-diamide synthase: CP316_06670.
Step 11: Hydrogenobyrinate a,c diamide <=> Cob(II)yrinate a,c diamide. Hydrogenobyrinate a,c diamide + Cobalt ion + ATP + H2O <=> Cob(II)yrinate a,c diamide + Orthophosphate + ADP + H+ (R05227, EC 6.6.1.2). Catalysed by cobaltochelatase CobN: cobN (CP316_05295).

Heme biosynthesis, plants and bacteria, glutamate => heme (module M00121, partly present)
Step 1: L-Glutamate <=> L-Glutamyl-tRNA(Glu). tRNA(Glu) + L-Glutamate + ATP <=> L-Glutamyl-tRNA(Glu) + Diphosphate + AMP (R05578, EC 6.1.1.17). Catalysed by glutamyl-tRNA synthetase: CP316_00805, CP316_04675, gltX (Cp316_0150), gltX1 (Cp316_0935).
Step 2: L-Glutamyl-tRNA(Glu) <=> (S)-4-Amino-5-oxopentanoate. Reaction R04109 (CP316_01450), as in step 1 of module M00926.
Step 3: (S)-4-Amino-5-oxopentanoate <=> 5-Aminolevulinate. Reaction R02272 (hemL), as in step 2 of module M00926.
Step 4: 5-Aminolevulinate <=> Porphobilinogen. Reaction R00036 (hemB), as in step 3 of module M00926.
Step 5: Porphobilinogen <=> Hydroxymethylbilane. Reaction R00084 (hemC), as in step 4 of module M00926.
Step 6: Hydroxymethylbilane <=> Uroporphyrinogen III. Reaction R03165 (CP316_01460), as in step 5 of module M00926.
Step 7: Uroporphyrinogen III <=> Coproporphyrinogen III. Reaction R03197 (hemE), as in step 6 of module M00926.
Step 8: Coproporphyrinogen III <=> Protoporphyrinogen IX. Reaction R03220 or R06895. No gene is listed for this step.
Step 9: Protoporphyrinogen IX <=> Protoporphyrin. Protoporphyrinogen IX + 3 Oxygen <=> Protoporphyrin + 3 Hydrogen peroxide (R03222, EC 1.3.3.4). Catalysed by protoporphyrinogen/coproporphyrinogen III oxidase: CP316_01485.
Step 10: Protoporphyrin <=> Heme. Protoporphyrin + Fe2+ <=> Heme + 2 H+ (R00310, EC 4.98.1.1). Catalysed by protoporphyrin/coproporphyrin ferrochelatase: CP316_05570.

Riboflavin biosynthesis, plants and bacteria, GTP => riboflavin/FMN/FAD (module M00125, partly present)
Step 1: GTP <=> 2,5-Diamino-6-(5-phospho-D-ribosylamino)pyrimidin-4(3H)-one. GTP + 4 H2O <=> Formate + 2,5-Diamino-6-(5-phospho-D-ribosylamino)pyrimidin-4(3H)-one + 2 Orthophosphate (R00425, EC 3.5.4.25). Catalysed by 3,4-dihydroxy 2-butanone 4-phosphate synthase / GTP cyclohydrolase II: CP316_05770.
Step 2: 2,5-Diamino-6-(5-phospho-D-ribosylamino)pyrimidin-4(3H)-one <=> 5-Amino-6-(5'-phosphoribosylamino)uracil. 2,5-Diamino-6-(5-phospho-D-ribosylamino)pyrimidin-4(3H)-one + H2O <=> 5-Amino-6-(5'-phosphoribosylamino)uracil + Ammonia (R03459, EC 3.5.4.26). Catalysed by diaminohydroxyphosphoribosylaminopyrimidine deaminase / 5-amino-6-(5-phosphoribosylamino)uracil reductase: ribD (CP316_05780).
Step 3: 5-Amino-6-(5'-phosphoribosylamino)uracil <=> 5-Amino-6-(5'-phospho-D-ribitylamino)uracil. 5-Amino-6-(5'-phospho-D-ribitylamino)uracil + NADP+ <=> 5-Amino-6-(5'-phosphoribosylamino)uracil + NADPH + H+ (R03458, EC 1.1.1.193). Catalysed by diaminohydroxyphosphoribosylaminopyrimidine deaminase / 5-amino-6-(5-phosphoribosylamino)uracil reductase: ribD.
Step 4: 5-Amino-6-(5'-phospho-D-ribitylamino)uracil <=> 5-Amino-6-(1-D-ribitylamino)uracil. Reaction R07280. No gene is listed for this step.
Step 5: New starting compound: D-Ribulose 5-phosphate <=> L-3,4-Dihydroxybutan-2-one 4-phosphate. D-Ribulose 5-phosphate <=> L-3,4-Dihydroxybutan-2-one 4-phosphate + Formate (R07281, EC 4.1.99.12). Catalysed by 3,4-dihydroxy 2-butanone 4-phosphate synthase / GTP cyclohydrolase II: CP316_05770.
Step 6: 5-Amino-6-(1-D-ribitylamino)uracil + L-3,4-Dihydroxybutan-2-one 4-phosphate <=> 6,7-Dimethyl-8-(D-ribityl)lumazine. 5-Amino-6-(1-D-ribitylamino)uracil + L-3,4-Dihydroxybutan-2-one 4-phosphate <=> 6,7-Dimethyl-8-(D-ribityl)lumazine + 2 H2O + Orthophosphate (R04457, EC 2.5.1.78). Catalysed by 6,7-dimethyl-8-ribityllumazine synthase: CP316_05765.
Step 7: 6,7-Dimethyl-8-(D-ribityl)lumazine <=> Riboflavin. 2 6,7-Dimethyl-8-(D-ribityl)lumazine <=> Riboflavin + 5-Amino-6-(1-D-ribitylamino)uracil (R00066, EC 2.5.1.9). Catalysed by riboflavin synthase: CP316_05775.
Step 8: Riboflavin <=> FMN. ATP + Riboflavin <=> ADP + FMN (R00549, EC 2.7.1.26). Catalysed by riboflavin kinase / FMN adenylyltransferase: CP316_06580.
Step 9: FMN <=> FAD. ATP + FMN <=> Diphosphate + FAD (R00161, EC 2.7.7.2). Catalysed by riboflavin kinase / FMN adenylyltransferase: CP316_06580.

Reductive citrate cycle (Arnon-Buchanan cycle) (module M00173, partly present)
Step 1: Acetyl-CoA <=> Pyruvate. Reaction R01196 or R10866. No gene is listed for this step.
Step 2: Pyruvate <=> Phosphoenolpyruvate. Reaction R00199 or R00206. No gene is listed for this step.
Step 3: Phosphoenolpyruvate <=> Oxaloacetate. Orthophosphate + Oxaloacetate <=> H2O + Phosphoenolpyruvate + CO2 (R00345, EC 4.1.1.31). Catalysed by phosphoenolpyruvate carboxylase: CP316_05720.
Alternative to steps 2-3: Pyruvate <=> Oxaloacetate. ATP + Pyruvate + HCO3- <=> ADP + Orthophosphate + Oxaloacetate (R00344, EC 6.4.1.1). Catalysed by pyruvate carboxylase: CP316_02535.
Step 4: Oxaloacetate <=> (S)-Malate. Reaction R00342 (CP316_08120), as in step 10 of module M00009.
Step 5: (S)-Malate <=> Fumarate. Reaction R01082 (CP316_03840), as in step 9 of module M00009.
Step 6: Fumarate <=> Succinate. Reaction R02164 (sdhA, CP316_01310, CP316_01300), as in step 8 of module M00009.
Step 7: Succinate <=> Succinyl-CoA. Reaction R00405. No gene is listed for this step.
Step 8: Succinyl-CoA <=> 2-Oxoglutarate. Reaction R01197. No gene is listed for this step.
Step 9: 2-Oxoglutarate <=> Isocitrate. Reaction R00267 (CP316_02450), as in step 3 of module M00009.
Step 10: Isocitrate <=> cis-Aconitate. Reaction R01900 (acnA), as in step 2 of module M00009.
Step 11: cis-Aconitate <=> Citrate. Reaction R01325 (acnA), as in step 2 of module M00009.
Step 12: Citrate <=> (3S)-Citryl-CoA. Reaction R01322. No gene is listed for this step.
Step 13: (3S)-Citryl-CoA <=> Oxaloacetate + Acetyl-CoA. Reaction R00354. No gene is listed for this step.

Menaquinone biosynthesis, chorismate (+ polyprenyl-PP) => menaquinol (module M00116, partly present)
Step 1: Chorismate <=> Isochorismate (R01717, EC 5.4.4.2). Catalysed by isochorismate synthase: CP316_04670.
Step 2: Isochorismate <=> 2-Succinyl-5-enolpyruvyl-6-hydroxy-3-cyclohexene-1-carboxylate. Isochorismate + 2-Oxoglutarate <=> 2-Succinyl-5-enolpyruvyl-6-hydroxy-3-cyclohexene-1-carboxylate + CO2 (R08165, EC 2.2.1.9). Catalysed by 2-succinyl-5-enolpyruvyl-6-hydroxy-3-cyclohexene-1-carboxylate synthase: CP316_01580.
Step 3: 2-Succinyl-5-enolpyruvyl-6-hydroxy-3-cyclohexene-1-carboxylate <=> (1R,6R)-6-Hydroxy-2-succinylcyclohexa-2,4-diene-1-carboxylate. Reaction R08166. No gene is listed for this step.
Step 4: (1R,6R)-6-Hydroxy-2-succinylcyclohexa-2,4-diene-1-carboxylate <=> 2-Succinylbenzoate. 2-Succinylbenzoate + H2O <=> (1R,6R)-6-Hydroxy-2-succinylcyclohexa-2,4-diene-1-carboxylate (R04031, EC 4.2.1.113). Catalysed by o-succinylbenzoate synthase: CP316_01575.
Step 5: 2-Succinylbenzoate <=> 2-Succinylbenzoyl-CoA. ATP + 2-Succinylbenzoate + CoA <=> AMP + Diphosphate + 2-Succinylbenzoyl-CoA (R04030, EC 6.2.1.26). Catalysed by o-succinylbenzoate---CoA ligase: CP316_01560.
Step 6: 2-Succinylbenzoyl-CoA <=> 1,4-Dihydroxy-2-naphthoyl-CoA. 2-Succinylbenzoyl-CoA <=> 1,4-Dihydroxy-2-naphthoyl-CoA + H2O (R07263, EC 4.1.3.36). Catalysed by naphthoate synthase: CP316_01565.
Step 7: 1,4-Dihydroxy-2-naphthoyl-CoA <=> 1,4-Dihydroxy-2-naphthoate. Reaction R07262. No gene is listed for this step.
Step 8: 1,4-Dihydroxy-2-naphthoate + all-trans-Polyprenyl diphosphate <=> Demethylmenaquinol. all-trans-Polyprenyl diphosphate + 1,4-Dihydroxy-2-naphthoate <=> Demethylmenaquinol + Diphosphate + CO2 (R10757, EC 2.5.1.74). Catalysed by 1,4-dihydroxy-2-naphthoate polyprenyltransferase: CP316_01555.
Step 9: Demethylmenaquinol <=> Menaquinol. Demethylmenaquinol + S-Adenosyl-L-methionine <=> Menaquinol + S-Adenosyl-L-homocysteine (R09736, EC 2.1.1.163). Catalysed by demethylmenaquinone methyltransferase / 2-methoxy-6-polyprenyl-1,4-benzoquinol methylase: CP316_01595.

Methionine biosynthesis, aspartate => homoserine => methionine (module M00017, partly present)
Step 1: L-Aspartate <=> 4-Phospho-L-aspartate. Reaction R00480 (CP316_00965), as in step 1 of module M00016.
Step 2: 4-Phospho-L-aspartate <=> L-Aspartate 4-semialdehyde. Reaction R02291 (CP316_00975), as in step 2 of module M00016.
Step 3: L-Aspartate 4-semialdehyde <=> L-Homoserine. Reaction R01773 (CP316_04330), as in step 3 of module M00018. Alternatively: Reaction R01775 (CP316_04330), as in step 3 of module M00018.
Step 4: L-Homoserine <=> O-Succinyl-L-homoserine. Succinyl-CoA + L-Homoserine <=> CoA + O-Succinyl-L-homoserine (R01777, EC 2.3.1.46). Catalysed by homoserine O-acetyltransferase/O-succinyltransferase: CP316_02410.
Step 5: O-Succinyl-L-homoserine <=> L-Cystathionine. Reaction R03260. No gene is listed for this step.
Step 6: From the product of step 3: L-Homoserine <=> O-Phospho-L-homoserine. Reaction R01771 (CP316_04335), as in step 4 of module M00018.
Step 7: O-Phospho-L-homoserine <=> L-Cystathionine. Reaction R13363. No gene is listed for this step.
Step 8: L-Cystathionine <=> L-Homocysteine. Reaction R01286. No gene is listed for this step.
Step 9: L-Homocysteine <=> L-Methionine. 5-Methyltetrahydrofolate + L-Homocysteine <=> Tetrahydrofolate + L-Methionine (R00946, EC 2.1.1.13). Catalysed by 5-methyltetrahydrofolate--homocysteine methyltransferase: metH (CP316_05435).

Shikimate pathway, phosphoenolpyruvate + erythrose-4P => chorismate (module M00022, partly present)
Step 1: Phosphoenolpyruvate + D-Erythrose 4-phosphate <=> 2-Dehydro-3-deoxy-D-arabino-heptonate 7-phosphate. Phosphoenolpyruvate + D-Erythrose 4-phosphate + H2O <=> 2-Dehydro-3-deoxy-D-arabino-heptonate 7-phosphate + Orthophosphate (R01826, EC 2.5.1.54). Catalysed by 3-deoxy-7-phosphoheptulonate synthase: CP316_07285.
Step 2: 2-Dehydro-3-deoxy-D-arabino-heptonate 7-phosphate <=> 3-Dehydroquinate. 2-Dehydro-3-deoxy-D-arabino-heptonate 7-phosphate <=> 3-Dehydroquinate + Orthophosphate (R03083, EC 4.2.3.4). Catalysed by 3-dehydroquinate synthase: CP316_05905.
Step 3: 3-Dehydroquinate <=> 3-Dehydroshikimate. 3-Dehydroquinate <=> 3-Dehydroshikimate + H2O (R03084, EC 4.2.1.10). Catalysed by 3-dehydroquinate dehydratase II: aroQ (CP316_05900).
Step 4: 3-Dehydroshikimate <=> Shikimate. Reaction R02413. No gene is listed for this step.
Step 5: Shikimate <=> Shikimate 3-phosphate. ATP + Shikimate <=> ADP + Shikimate 3-phosphate (R02412, EC 2.7.1.71). Catalysed by shikimate kinase: CP316_05910.
Step 6: Shikimate 3-phosphate <=> 5-O-(1-Carboxyvinyl)-3-phosphoshikimate. Phosphoenolpyruvate + Shikimate 3-phosphate <=> Orthophosphate + 5-O-(1-Carboxyvinyl)-3-phosphoshikimate (R03460, EC 2.5.1.19). Catalysed by 3-phosphoshikimate 1-carboxyvinyltransferase: aroA (CP316_02785).
Step 7: 5-O-(1-Carboxyvinyl)-3-phosphoshikimate <=> Chorismate. 5-O-(1-Carboxyvinyl)-3-phosphoshikimate <=> Chorismate + Orthophosphate (R01714, EC 4.2.3.5). Catalysed by chorismate synthase: aroC (CP316_05915).

De novo pyrimidine biosynthesis, glutamine (+ PRPP) => UMP (module M00051, partly present)
Step 1: L-Glutamine <=> Carbamoyl phosphate. 2 ATP + L-Glutamine + HCO3- + H2O <=> 2 ADP + Orthophosphate + L-Glutamate + Carbamoyl phosphate (R00575, EC 6.3.5.5). Catalysed by carbamoyl-phosphate synthase large subunit: carB (CP316_05845); carbamoyl-phosphate synthase small subunit: carA (CP316_05850).
Step 2: Carbamoyl phosphate <=> N-Carbamoyl-L-aspartate. Carbamoyl phosphate + L-Aspartate <=> Orthophosphate + N-Carbamoyl-L-aspartate (R01397, EC 2.1.3.2). Catalysed by aspartate carbamoyltransferase catalytic subunit: CP316_05860.
Step 3: N-Carbamoyl-L-aspartate <=> (S)-Dihydroorotate. (S)-Dihydroorotate + H2O <=> N-Carbamoyl-L-aspartate (R01993, EC 3.5.2.3). Catalysed by dihydroorotase: CP316_05855.
Step 4: (S)-Dihydroorotate <=> Orotate. (S)-Dihydroorotate + Quinone <=> Orotate + Hydroquinone (R01868, EC 1.3.5.2). Catalysed by dihydroorotate dehydrogenase: CP316_05465.
Step 5: Orotate + 5-Phospho-alpha-D-ribose 1-diphosphate <=> Orotidine 5'-phosphate. Orotidine 5'-phosphate + Diphosphate <=> Orotate + 5-Phospho-alpha-D-ribose 1-diphosphate (R01870, EC 2.4.2.10). Catalysed by orotate phosphoribosyltransferase: CP316_09635.
Step 6: Orotidine 5'-phosphate <=> UMP. Orotidine 5'-phosphate <=> UMP + CO2 (R00965, EC 4.1.1.23). Catalysed by orotidine-5'-phosphate decarboxylase: pyrF (CP316_05840).

Denitrification, nitrate => nitrogen (module M00529, partly present)
Step 1: Nitrate <=> Nitrite. Reaction R00798 (CP316_01970, narH, narI), as in step 1 of module M00530.
Step 2: Nitrite <=> Nitric oxide. Nitric oxide + H2O + Ferricytochrome c <=> Nitrite + Ferrocytochrome c + H+ (R00783, EC 1.7.2.1). Catalysed by nitrite reductase (NO-forming): CP316_02930. Alternatively: Nitric oxide + H2O + Oxidized azurin <=> Nitrite + Reduced azurin + H+ (R00785, EC 1.7.2.1). Catalysed by nitrite reductase (NO-forming): CP316_02930.
Step 3: Nitric oxide <=> Nitrous oxide. 2 Nitric oxide + 2 Ferrocytochrome c + 2 H+ <=> Nitrous oxide + 2 Ferricytochrome c + H2O (R00294, EC 1.7.2.5). Catalysed by nitric oxide reductase subunit B: CP316_00745.
Step 4: Nitrous oxide <=> Nitrogen. Reaction R02804. No gene is listed for this step.

Fatty acid biosynthesis, initiation (module M00082, partly present)
Step 1: Acetyl-CoA <=> Malonyl-CoA. ATP + Acetyl-CoA + HCO3- <=> ADP + Orthophosphate + Malonyl-CoA (R00742, EC 6.4.1.2). Catalysed by acetyl-CoA/propionyl-CoA/long-chain acyl-CoA carboxylase, biotin carboxylase, biotin carboxyl carrier protein: CP316_02550.
Step 2: Malonyl-CoA <=> Malonyl-[acyl-carrier protein]. Malonyl-CoA + Acyl-carrier protein <=> CoA + Malonyl-[acyl-carrier protein] (R01626, EC 2.3.1.-). Catalysed by fatty acid synthase, bacteria type: CP316_08405.
Step 3: From the substrate of step 1: Acetyl-CoA <=> Acetyl-[acyl-carrier protein]. Acetyl-CoA + Acyl-carrier protein <=> CoA + Acetyl-[acyl-carrier protein] (R01624, EC 2.3.1.-). Catalysed by fatty acid synthase, bacteria type: CP316_08405.
Step 4: Acetyl-[acyl-carrier protein] + Malonyl-[acyl-carrier protein] <=> Acetoacetyl-[acp]. Reaction R04355 (CP316_08405), as in step 1 of module M00083.

Adenine ribonucleotide degradation, AMP => Urate (module M00958, partly present)
Step 1: AMP <=> IMP. Reaction R00181. No gene is listed for this step.
Step 2: IMP <=> Inosine. IMP + H2O <=> Inosine + Orthophosphate (R01126, EC 3.1.3.5). Catalysed by 5'-nucleotidase: CP316_07665.
Step 3: From the substrate of step 1: AMP <=> Adenosine. AMP + H2O <=> Adenosine + Orthophosphate (R00183, EC 3.1.3.5). Catalysed by 5'-nucleotidase: CP316_07665.
Step 4: Adenosine <=> Inosine. Adenosine + H2O <=> Inosine + Ammonia (R01560, EC 3.5.4.4). Catalysed by adenosine deaminase: CP316_02490; purine-nucleoside/S-methyl-5'-thioadenosine phosphorylase / adenosine deaminase: pgeF (CP316_07170).
Step 5: Inosine <=> Hypoxanthine. Inosine + Orthophosphate <=> Hypoxanthine + alpha-D-Ribose 1-phosphate (R01863, EC 2.4.2.1). Catalysed by purine-nucleoside phosphorylase: deoD (CP316_00925); purine-nucleoside/S-methyl-5'-thioadenosine phosphorylase / adenosine deaminase: pgeF.
Step 6: Hypoxanthine <=> Xanthine. Reaction R01768 or R01769. No gene is listed for this step.
Step 7: Xanthine <=> Urate. Reaction R02103 or R02107. No gene is listed for this step.

Phenylalanine biosynthesis, chorismate => phenylpyruvate => phenylalanine (module M00024, partly present)
Step 1: Chorismate <=> Prephenate (R01715, EC 5.4.99.5). Catalysed by chorismate mutase: CP316_03345.
Step 2: Prephenate <=> Phenylpyruvate. Prephenate <=> Phenylpyruvate + H2O + CO2 (R01373, EC 4.2.1.51). Catalysed by prephenate dehydratase: pheA (CP316_10220).
Step 3: Phenylpyruvate <=> L-Phenylalanine. L-Phenylalanine + 2-Oxoglutarate <=> Phenylpyruvate + L-Glutamate (R00694, EC 2.6.1.9). Catalysed by histidinol-phosphate aminotransferase: hisC, CP316_07030, CP316_07615.

Tyrosine biosynthesis, chorismate => HPP => tyrosine (module M00025, partly present)
Step 1: Chorismate <=> Prephenate. Reaction R01715 (CP316_03345), as in step 1 of module M00024.
Step 2: Prephenate <=> 3-(4-Hydroxyphenyl)pyruvate. Prephenate + NAD+ <=> 3-(4-Hydroxyphenyl)pyruvate + CO2 + NADH + H+ (R01728, EC 1.3.1.12). Catalysed by prephenate dehydrogenase: CP316_00775.
Step 3: 3-(4-Hydroxyphenyl)pyruvate <=> L-Tyrosine. L-Tyrosine + 2-Oxoglutarate <=> 3-(4-Hydroxyphenyl)pyruvate + L-Glutamate (R00734, EC 2.6.1.9). Catalysed by histidinol-phosphate aminotransferase: hisC, CP316_07030, CP316_07615.

Methionine degradation (module M00035, partly present)
Step 1: L-Methionine <=> S-Adenosyl-L-methionine. Orthophosphate + Diphosphate + S-Adenosyl-L-methionine <=> ATP + L-Methionine + H2O (R00177, EC 2.5.1.6). Catalysed by S-adenosylmethionine synthetase: CP316_05810.
Step 2: S-Adenosyl-L-methionine <=> S-Adenosyl-L-homocysteine. Reaction R04858. No gene is listed for this step.
Step 3: S-Adenosyl-L-homocysteine <=> L-Homocysteine. S-Adenosyl-L-homocysteine + H2O <=> Adenosine + L-Homocysteine (R00192, EC 3.13.2.1). Catalysed by adenosylhomocysteinase: CP316_02715.
Step 4: L-Serine + L-Homocysteine <=> L-Cystathionine. L-Serine + L-Homocysteine <=> L-Cystathionine + H2O (R01290, EC 4.2.1.22). Catalysed by cystathionine beta-synthase: CP316_03235.

Pyrimidine ribonucleotide biosynthesis, UMP => UDP/UTP,CDP/CTP (module M00052, partly present)
Step 1: UMP <=> UDP. ATP + UMP <=> ADP + UDP (R00158, EC 2.7.4.22). Catalysed by uridylate kinase: CP316_06765.
Step 2: UDP <=> UTP. ATP + UDP <=> ADP + UTP (R00156, EC 2.7.4.6). Catalysed by nucleoside-diphosphate kinase: CP316_08095.
Step 3: UTP <=> CTP. Reaction R00571 or R00573. No gene is listed for this step.
Step 4: CTP <=> CDP. ATP + CDP <=> ADP + CTP (R00570, EC 2.7.4.6). Catalysed by nucleoside-diphosphate kinase: CP316_08095.

Pantothenate biosynthesis, valine/L-aspartate => pantothenate (module M00119, partly present)
Step 1: L-Valine <=> 3-Methyl-2-oxobutanoic acid. Reaction R01214 (CP316_07385), as in step 5 of module M00019.
Step 2: 3-Methyl-2-oxobutanoic acid <=> 2-Dehydropantoate. Reaction R01226. No gene is listed for this step.
Step 3: 2-Dehydropantoate <=> (R)-Pantoate. (R)-Pantoate + NADP+ <=> 2-Dehydropantoate + NADPH + H+ (R02472, EC 1.1.1.169). Catalysed by 2-dehydropantoate 2-reductase: CP316_03925.
Step 4: New starting compound: L-Aspartate <=> beta-Alanine. Reaction R00489. No gene is listed for this step.
Step 5: (R)-Pantoate + beta-Alanine <=> Pantothenate. ATP + (R)-Pantoate + beta-Alanine <=> AMP + Diphosphate + Pantothenate (R02473, EC 6.3.2.1). Catalysed by pantoate--beta-alanine ligase: CP316_09245.

Isoleucine biosynthesis, pyruvate => 2-oxobutanoate (module M00535, partly present)
Step 1: Pyruvate <=> (R)-2-Methylmalate. Reaction R07399. No gene is listed for this step.
Step 2: (R)-2-Methylmalate <=> 2-Methylmaleate. (R)-2-Methylmalate <=> 2-Methylmaleate + H2O (R03896, EC 4.2.1.35). Catalysed by 3-isopropylmalate/(R)-2-methylmalate dehydratase large subunit: leuC; 3-isopropylmalate/(R)-2-methylmalate dehydratase small subunit: leuD.
Step 3: 2-Methylmaleate <=> D-erythro-3-Methylmalate. 2-Methylmaleate + H2O <=> D-erythro-3-Methylmalate (R03898, EC 4.2.1.35). Catalysed by 3-isopropylmalate/(R)-2-methylmalate dehydratase large subunit: leuC; 3-isopropylmalate/(R)-2-methylmalate dehydratase small subunit: leuD.
Step 4: D-erythro-3-Methylmalate <=> 2-Oxobutanoate. 2-Oxobutanoate + CO2 + NADH + H+ <=> D-erythro-3-Methylmalate + NAD+ (R00994, EC 1.1.1.85). Catalysed by 3-isopropylmalate dehydrogenase: CP316_04645.

Trehalose biosynthesis, D-glucose-1P => trehalose (module M00565, partly present)
Step 1: D-Glucose 1-phosphate <=> ADP-glucose. ATP + D-Glucose 1-phosphate <=> Diphosphate + ADP-glucose (R00948, EC 2.7.7.27). Catalysed by glucose-1-phosphate adenylyltransferase: glgC (CP316_04105).
Step 2: ADP-glucose <=> Amylose. Reaction R02421. No gene is listed for this step.
Step 3: Amylose <=> Starch (R02110, EC 2.4.1.18). Catalysed by 1,4-alpha-glucan branching enzyme: glgB (CP316_04450).
Step 4: Starch <=> Maltodextrin. Starch + n H2O <=> (n+1) Maltodextrin (R11261, EC 3.2.1.68). Catalysed by isoamylase: glgX (CP316_07060).
Step 5: Maltodextrin <=> 1-alpha-D-[(1->4)-alpha-D-Glucosyl](n-1)-alpha-D-glucopyranoside. Reaction R01824. No gene is listed for this step.
Step 6: 1-alpha-D-[(1->4)-alpha-D-Glucosyl](n-1)-alpha-D-glucopyranoside <=> alpha,alpha-Trehalose. Reaction R11256. No gene is listed for this step.

Acylglycerol degradation (module M00098, partly present)
Step 1: Triacylglycerol <=> 1,2-Diacyl-sn-glycerol. Triacylglycerol + H2O <=> 1,2-Diacyl-sn-glycerol + Fatty acid (R02250, EC 3.1.1.3). Catalysed by triacylglycerol lipase: CP316_00405, CP316_09015.
Step 2: 1,2-Diacyl-sn-glycerol <=> 1-Acylglycerol. 1,2-Diacyl-sn-glycerol + H2O <=> 1-Acylglycerol + Fatty acid (R02687, EC 3.1.1.3). Catalysed by triacylglycerol lipase: CP316_00405, CP316_09015.
Step 3: 1-Acylglycerol <=> Glycerol. Reaction R01351. No gene is listed for this step.

Guanine ribonucleotide degradation, GMP => Urate (module M00959, partly present)
Step 1: GMP <=> Guanosine. GMP + H2O <=> Guanosine + Orthophosphate (R01227, EC 3.1.3.5). Catalysed by 5'-nucleotidase: CP316_07665.
Step 2: Guanosine <=> Guanine. Guanosine + Orthophosphate <=> Guanine + alpha-D-Ribose 1-phosphate (R02147, EC 2.4.2.1). Catalysed by purine-nucleoside phosphorylase: deoD; purine-nucleoside/S-methyl-5'-thioadenosine phosphorylase / adenosine deaminase: pgeF.
Step 3: Guanine <=> Xanthine. Reaction R01676. No gene is listed for this step.
Step 4: Xanthine <=> Urate. Reaction R02103 or R02107. No gene is listed for this step.

Further reactions
Propenoyl-CoA <=> Propanoyl-CoA. Propanoyl-CoA + NADP+ <=> Propenoyl-CoA + NADPH + H+ (R00919, EC 1.3.1.-). Catalysed by acrylyl-CoA reductase (NADPH): CP316_08305.
(2S)-Ethylmalonyl-CoA <=> (2R)-Ethylmalonyl-CoA (R09979, EC 5.1.99.1). Catalysed by methylmalonyl-CoA/ethylmalonyl-CoA epimerase: mce.
